L-alanine biosynthesis I in an organism or community that the file does not name
Subsystem of R_intestinalis_L182 (cumbof/muODE), a genome-scale metabolic model of an organism or community that the file does not name. It holds 3 reactions and 1 gene.

1. L-Leucine:2-oxoglutarate aminotransferase (rxn00806_c0), EC 2.6.1.42
   2-Oxoglutarate + L-Leucine ⇌ L-Glutamate + 4MOP  (cytosol)
   Genes: LR027880_1_858
   KEGG R01090; MetaNetX MNXR96229

2. L-Valine:2-oxoglutarate aminotransferase (rxn00903_c0), EC 2.6.1.42
   2-Oxoglutarate + L-Valine ⇌ L-Glutamate + 3-Methyl-2-oxobutanoate  (cytosol)
   Genes: LR027880_1_858
   KEGG R01214; MetaNetX MNXR96230

3. L-Isoleucine:2-oxoglutarate aminotransferase (rxn01575_c0), EC 2.6.1.42
   2-Oxoglutarate + L-Isoleucine ⇌ L-Glutamate + 3MOP  (cytosol)
   Genes: LR027880_1_858
   KEGG R02199; MetaNetX MNXR96228